Organism: Saccharomyces cerevisiae S288C
Source: YMDB

Proteins:
Probable 1-acyl-sn-glycerol-3-phosphate acyltransferase (SLC1, YDL052C, P33333); Glycerol-3-phosphate O-acyltransferase 1 (GPT1, YBL011W, P32784); Glycerol-3-phosphate O-acyltransferase 2 (GPT2, YKR067W, P36148); Lysophospholipid acyltransferase (ALE1, YOR175C, Q08548); CDP-diacylglycerol--glycerol-3-phosphate 3-phosphatidyltransferase (PGS1, YCL004W, P25578); Phosphatidate cytidylyltransferase (CDS1, YBR029C, P38221); Cardiolipin synthase (CRD1, YDL142C, Q07560); Lipase 5 (TGL5, YOR081C, Q12043); Lipase 4 (TGL4, YKR089C, P36165); Phosphatidylglycerophosphatase GEP4, mitochondrial (GEP4, YHR100C, P38812); Taz1p (N1NWI7); Cld1p (N1P9W4); Mitochondrial distribution and morphology protein 35 (MDM35, YKL053C-A, O60200); Mitochondrial distribution and morphology protein 10 (MDM10, YAL010C, P18409); Maintenance of mitochondrial morphology protein 1 (MMM1, YLL006W, P41800); Mitochondrial distribution and morphology protein 34 (MDM34, YGL219C, P53083); Phosphatidate cytidylyltransferase, mitochondrial (TAM41, YGR046W, P53230); Protein UPS1, mitochondrial (UPS1, YLR193C, Q05776); Lysophosphatidic acid:oleoyl-CoA acyltransferase 1 (LOA1, YPR139C, Q06508); Mitochondrial distribution and morphology protein 12 (MDM12, YOL009C, Q92328)

Metabolites:
Coenzyme A; Glycerol 3-phosphate; Pyrophosphate; LPA(16:0/0:0); Cytidine triphosphate; Palmityl-CoA; Dihydroxyacetone phosphate; Cytidine monophosphate; NADPH; NADP; hexadec-2-enoyl-CoA; palmitoyl-CoA; hydron; water; phosphate; PA(16:0/16:1(9Z)); CL(14:0/14:0/16:1(9Z)/20:1(13Z)); 1-MLCL(0:0/14:0/14:0/16:1(9Z)); 2-MLCL(14:0/14:0/16:1(9Z)/0:0); CDP-DG(14:0/14:0); CDP-DG(16:1(9Z)/20:1(13Z)); PA(14:0/14:0); PG(14:0/14:0); Glycerone phosphate; PGP(14:0/14:0)

Reactions of these enzymes among the pathway's metabolites:
1. PA(14:0/14:0) + hydron + Cytidine triphosphate => Pyrophosphate + CDP-DG(14:0/14:0); enzyme: Phosphatidate cytidylyltransferase (CDS1), Phosphatidate cytidylyltransferase, mitochondrial (TAM41)
2. CDP-DG(14:0/14:0) + Glycerol 3-phosphate => PGP(14:0/14:0) + hydron + Cytidine monophosphate; enzyme: CDP-diacylglycerol--glycerol-3-phosphate 3-phosphatidyltransferase (PGS1)
3. PGP(14:0/14:0) + water => phosphate + PG(14:0/14:0); enzyme: Phosphatidylglycerophosphatase GEP4, mitochondrial (GEP4)
4. PG(14:0/14:0) + CDP-DG(16:1(9Z)/20:1(13Z)) => Cytidine monophosphate + Hydrogen Ion + CL(14:0/14:0/16:1(9Z)/20:1(13Z)); enzyme: Cardiolipin synthase (CRD1)
5. CL(14:0/14:0/16:1(9Z)/20:1(13Z)) => 1-MLCL(0:0/14:0/14:0/16:1(9Z)); enzyme: Cld1p (N1P9W4)
6. 2-MLCL(14:0/14:0/16:1(9Z)/0:0) => CL(14:0/14:0/16:1(9Z)/20:1(13Z)); enzyme: Taz1p (N1NWI7)

Pathway: Cardiolipin Biosynthesis CL(14:0/14:0/16:1(9Z)/20:1(13Z)) (PW008197)